One subsystem of Path2Models BMID000000141198, a genome-scale metabolic model of Corynebacterium aurimucosum (strain ATCC 700975 / DSM 44827 / CN-1): 4 reactions and 7 genes.
The model assigns no subsystems; reactions are grouped by the KEGG pathway of their KEGG reaction, so a group may be only a fragment of its pathway. Arrows are two-way because the pipeline did not curate directions.

1. D-Ribulose-5-phosphate 3-epimerase, EC 5.1.3.1
   D-xylulose 5-phosphate(2-) ⇌ D-ribulose 5-phosphate(2-)  (intracellular)
   Genes: rpe [cauri_1190] or MetaCyc_GMCS_279_MONOMER
   KEGG R01529

2. UTP:alpha-D-glucose-1-phosphate uridylyltransferase, EC 2.7.7.9
   H(+) + diphosphate(3-) + UDP-D-glucose(2-) ⇌ H(+) + UTP (3-) + alpha-D-glucose 1-phosphate(2-)  (intracellular)
   Genes: CAURI_RS04400 [cauri_0833] or MetaCyc_GMCS_581_MONOMER
   KEGG R00289

3. UDP-glucose:NAD+ 6-oxidoreductase, EC 1.1.1.22
   H2O + UDP-D-glucose(2-) + 2 NAD(+) ⇌ 3 H(+) + 2 NADH(2-) + UDP-alpha-D-glucuronate(3-)  (intracellular)
   Genes: CAURI_RS12255 [cauri_2345] or MetaCyc_GMCS_1861_MONOMER
   KEGG R00286

4. 2,5-dioxopentanoate:NADP+ 5-oxidoreductase, EC 1.2.1.-, 1.2.1.26, 1.2.1.3
   H2O + NADP(+) + 2,5-dioxopentanoate ⇌ 2 H(+) + 2-oxoglutarate + NADPH  (intracellular)
   Genes: exaC [cauri_2317]
   KEGG R00264

Genes: rpe, MetaCyc_GMCS_279_MONOMER, CAURI_RS04400, MetaCyc_GMCS_581_MONOMER, CAURI_RS12255, MetaCyc_GMCS_1861_MONOMER, exaC

Subsystem: Pentose and glucuronate interconversions